Tryptophan metabolism in Homo sapiens
Subsystem of blankName (QuantitativeBiology/ai-hackathon-humangem), a genome-scale metabolic model of Homo sapiens. It holds 17 reactions and 21 genes.

1. (S)-3-hydroxybutanoyl-CoA hydro-lyase (MAR03164), EC 4.2.1.17
   crotonyl-CoA + H2O → (S)-3-hydroxybutyryl-CoA  (mitochondria)
   Genes: ECHS1
   Evidence: PMID 1735445, 8012501, 8188243, 13295248
   Rhea 26558; KEGG R03026; MetaNetX MNXR97883

2. (S)-3-Hydroxybutanoyl-CoA:NAD+ oxidoreductase (MAR03166), EC 1.1.1.35, 1.1.1.211
   (S)-3-hydroxybutyryl-CoA + NAD+ → acetoacetyl-CoA + H+ + NADH  (mitochondria)
   Genes: HSD17B10 and HADHA and HADH
   Evidence: PMID 10231530, 10329704, 1651711, 1735445, 6773478, 7150615, 8188243, 8687463, 9553139, 8687463, 10231530
   Rhea 30799; KEGG R01975; MetaNetX MNXR100541

3. acetyl-CoA:acetyl-CoA C-acetyltransferase (MAR03885), EC 2.3.1.9
   acetoacetyl-CoA + CoA ⇌ 2 acetyl-CoA  (mitochondria)
   Genes: ACAT1
   Evidence: PMID 10064897, 10806397, 1121274, 11330060, 15733928, 1679347, 16927236, 17236799, 1735445, 1979337, 3194209, 6131897, 6378901, 7911016, 8241273, 3709573
   Rhea 21039, 21036; KEGG R00238; MetaNetX MNXR95194

4. MAR04250
   2-amino-3-carboxymuconate semialdehyde → H+ + H2O + quinolinate  (cytosol)
   Rhea 25147; KEGG R04293; MetaNetX MNXR103396

5. MAR08091, EC 4.1.1.28
   3-hydroxy-L-kynurenine + H+ → 3-hydroxykynurenamine + CO2  (cytosol)
   Genes: DDC
   MetaNetX MNXR94906

6. 3-Hydroxykynurenamine:oxygen oxidoreductase(deaminating)(flavin-containing) (MAR08092), EC 1.4.3.4
   3-hydroxykynurenamine + O2 → 4,8-dihydroxyquinoline + H+ + H2O2 + NH3  (cytosol)
   Genes: MAOB or MAOA
   KEGG R04907; MetaNetX MNXR94907

7. Indole-3-acetaldehyde:NAD+ oxidoreductase (MAR08563), EC 1.2.1.4, 1.2.1.5
   H2O + indole-3-acetaldehyde + NAD+ → 2 H+ + indoleacetate + NADH  (mitochondria)
   Genes: ALDH2 or ALDH1B1 or ALDH7A1
   Rhea 30867; KEGG R02678; MetaNetX MNXR95744

8. MAR08566, EC 1.14.14.1
   H+ + melatonin + NADPH + O2 → 6-hydroxymelatonin + H2O + NADP+  (cytosol)
   Genes: CYP1B1 or CYP1A1 or CYP1A2 or CYP2C19
   MetaNetX MNXR101458

9. MAR03119, EC 3.4.21.59
   H2O + melatonin ⇌ 6-hydroxymelatonin + 2 H+  (cytosol)
   Evidence: PMID 12044950
   MetaNetX MNXR103669

10. Kynurenine-Oxoglutarate Transaminase (MAR02765), EC 2.6.1.7
   AKG + kynurenine → glutamate + H2O + 4-hydroxy-2-quinolinecarboxylic acid  (mitochondria)
   Genes: AADAT or KYAT3
   Evidence: PMID 10756023
   Rhea 65561, 65560

11. Kynurenine-Oxoglutarate Transaminase (MAR03048), EC 2.6.1.7
   AKG + 3-hydroxy-L-kynurenine ⇌ glutamate + H2O + xanthurenate  (mitochondria)
   Genes: AADAT
   Evidence: PMID 10559215, 8908429

12. Alcohol Dehydrogenase (MAR02858), EC 1.1.1.1
   NADP+ + 5-hydroxytryptophol ⇌ H+ + NADPH + 5-hydroxyindoleacetaldehyde  (mitochondria)
   Genes: ADHFE1
   Evidence: PMID 10336614

13. 5-Hydroxyindoleacetaldehyde:NAD+ Oxidoreductase, Mitochondrial (MAR00051), EC 1.5.1.12
   H2O + NAD+ + 5-hydroxyindoleacetaldehyde → 2 H+ + NADH + 5-hydroxyindoleacetate  (mitochondria)
   Genes: ALDH2 or ALDH1B1
   Evidence: PMID 11306106
   MetaNetX MNXR95081

14. MAR03120, EC 2.5.1.18
   4 H+ + 3 melatonin + 4 O2- → 3 formyl-N-acetyl-5-methoxykynurenamine + 2 H2O  (cytosol)
   Evidence: PMID 12044950
   MetaNetX MNXR103673

15. Glutathione Transferase (MAR03124), EC 2.5.1.18
   GSH + 3-hydroxykynurenine-O-beta-D-glucoside ⇌ H2O + glutathionyl-3-hydroxykynurenine glucoside  (mitochondria)
   Genes: MGST1 or GSTZ1 or GSTK1
   Evidence: PMID 10409626
   MetaNetX MNXR103676

16. MAR03168, EC 3.4.15.1
   H2O + melatonin ⇌ H+ + melatonin radical  (cytosol)
   Evidence: PMID 12044950

17. MAR03255
   melatonin radical → cyclic-3-hydroxymelatonin + H+  (cytosol)
   Evidence: PMID 12044950